# Metabolic pathways - Paradevosia tibetensis (part 6 of 8)
KEGG pathway yti01100
Organism: Paradevosia tibetensis (Prokaryotes > Bacteria > Alphaproteobacteria > Paradevosia)
Derived from the reference map by orthology, which does not show that the pathway is active here.

## Further reactions
- L-Threonine <=> L-2-Amino-3-oxobutanoic acid. L-Threonine + NAD+ <=> L-2-Amino-3-oxobutanoic acid + NADH + H+ (R01465, EC 1.1.1.103). Catalysed by threonine 3-dehydrogenase: FNA67_06250.
- alpha-Aminopropiononitrile <=> Alanine. alpha-Aminopropiononitrile + 2 H2O <=> Alanine + Ammonia (R03542, EC 3.5.5.1). Catalysed by nitrilase: FNA67_03045.
- gamma-Amino-gamma-cyanobutanoate <=> Glutamate. gamma-Amino-gamma-cyanobutanoate + 2 H2O <=> Glutamate + Ammonia (R01887, EC 3.5.5.1). Catalysed by nitrilase: FNA67_03045.
- L-Aspartate <=> D-Aspartate (R00491, EC 5.1.1.13). Catalysed by aspartate racemase: FNA67_02005, FNA67_19940.
- Pyruvate <=> (S)-Lactate. (S)-Lactate + 2 Ferricytochrome c <=> Pyruvate + 2 Ferrocytochrome c + 2 H+ (R00196, EC 1.1.2.3). Catalysed by L-lactate dehydrogenase (cytochrome): FNA67_18600.
- Acetate <=> Acetyl adenylate. ATP + Acetate <=> Diphosphate + Acetyl adenylate (R00316, EC 6.2.1.1). Catalysed by acetyl-CoA synthetase: acs.
- Acetyl adenylate <=> Acetyl-CoA. Acetyl adenylate + CoA <=> AMP + Acetyl-CoA (R00236, EC 6.2.1.1). Catalysed by acetyl-CoA synthetase: acs.
- Acetaldehyde <=> Acetate. Acetaldehyde + NAD+ + H2O <=> Acetate + NADH + H+ (R00710, EC 1.2.1.3). Catalysed by aldehyde dehydrogenase (NAD+): FNA67_00555, FNA67_03635.
- Methylphosphonate <=> alpha-D-Ribose 1-methylphosphonate 5-triphosphate. ATP + Methylphosphonate <=> alpha-D-Ribose 1-methylphosphonate 5-triphosphate + Adenine (R10185, EC 2.7.8.37). Catalysed by alpha-D-ribose 1-methylphosphonate 5-triphosphate synthase subunit PhnL: phnL (FNA67_15485); alpha-D-ribose 1-methylphosphonate 5-triphosphate synthase subunit PhnI: FNA67_15500; alpha-D-ribose 1-methylphosphonate 5-triphosphate synthase subunit PhnH: phnH (FNA67_15505); alpha-D-ribose 1-methylphosphonate 5-triphosphate synthase subunit PhnG: phnG (FNA67_15510).
- alpha-D-Ribose 1-methylphosphonate 5-triphosphate <=> alpha-D-Ribose 1-methylphosphonate 5-phosphate. alpha-D-Ribose 1-methylphosphonate 5-triphosphate + H2O <=> alpha-D-Ribose 1-methylphosphonate 5-phosphate + Diphosphate (R10186, EC 3.6.1.63). Catalysed by alpha-D-ribose 1-methylphosphonate 5-triphosphate diphosphatase: FNA67_01830, FNA67_15455.
- alpha-D-Ribose 1-methylphosphonate 5-phosphate <=> alpha-D-Ribose 1,2-cyclic phosphate 5-phosphate. alpha-D-Ribose 1-methylphosphonate 5-phosphate + S-Adenosyl-L-methionine + Reduced acceptor <=> alpha-D-Ribose 1,2-cyclic phosphate 5-phosphate + Methane + L-Methionine + 5'-Deoxyadenosine + Acceptor (R10204, EC 4.7.1.1). Catalysed by alpha-D-ribose 1-methylphosphonate 5-phosphate C-P lyase: FNA67_15495.
- alpha-D-Ribose 1,2-cyclic phosphate 5-phosphate <=> D-Ribose 1,5-bisphosphate. alpha-D-Ribose 1,2-cyclic phosphate 5-phosphate + H2O <=> D-Ribose 1,5-bisphosphate (R10205, EC 3.1.4.55). Catalysed by phosphoribosyl 1,2-cyclic phosphate phosphodiesterase: FNA67_10735.
- D-Ribose 1,5-bisphosphate <=> 5-Phospho-alpha-D-ribose 1-diphosphate. D-Ribose 1,5-bisphosphate + ATP <=> 5-Phospho-alpha-D-ribose 1-diphosphate + ADP (R06836, EC 2.7.4.23). Catalysed by ribose 1,5-bisphosphokinase: phnN (FNA67_01835).
- Acetyl phosphate <=> Acetate. Acetyl phosphate + H2O <=> Acetate + Orthophosphate (R00317, EC 3.6.1.7). Catalysed by acylphosphatase: FNA67_18540.
- Pyruvate <=> Acetyl-CoA. Pyruvate + CoA + NAD+ <=> Acetyl-CoA + CO2 + NADH + H+ (R00209, EC 1.2.1.104). Catalysed by pyruvate dehydrogenase E1 component subunit alpha: pdhA (FNA67_10860); pyruvate dehydrogenase E1 component subunit beta: FNA67_10855; dihydrolipoyl dehydrogenase: lpdA, FNA67_20680; pyruvate dehydrogenase E2 component (dihydrolipoyllysine-residue acetyltransferase): FNA67_10850.
- Pyruvate <=> (R)-Lactate. (R)-Lactate + Acceptor <=> Pyruvate + Reduced acceptor (R00297, EC 1.1.99.6). Catalysed by D-lactate dehydrogenase: FNA67_19745.
- Pyruvate <=> L-Cysteine. L-Cysteine + H2O <=> Hydrogen sulfide + Pyruvate + Ammonia (R00782, EC 4.4.1.13). Catalysed by cysteine-S-conjugate beta-lyase: metC.
- L-Cystine <=> Thiocysteine. L-Cystine + H2O <=> Pyruvate + Ammonia + Thiocysteine (R02408, EC 4.4.1.13). Catalysed by cysteine-S-conjugate beta-lyase: metC.
- L-Cysteate <=> 3-Sulfopyruvate. L-Cysteate + 2-Oxoglutarate <=> 3-Sulfopyruvate + L-Glutamate (R02433, EC 2.6.1.1). Catalysed by aspartate aminotransferase: FNA67_03125, FNA67_15765; aspartate aminotransferase: FNA67_00250, FNA67_04545.
- D-Alanine <=> D-Alanyl-D-alanine. ATP + 2 D-Alanine <=> ADP + Orthophosphate + D-Alanyl-D-alanine (R01150, EC 6.3.2.4). Catalysed by D-alanine-D-alanine ligase: FNA67_14920.
- Pyruvate <=> Mercaptopyruvate. Mercaptopyruvate + Thioredoxin <=> Hydrogen sulfide + Pyruvate + Thioredoxin disulfide (R03105, EC 2.8.1.2). Catalysed by thiosulfate/3-mercaptopyruvate sulfurtransferase: FNA67_05800, sseA (FNA67_16505).
- 3-Sulfinylpyruvate <=> 3-Sulfino-L-alanine. 3-Sulfino-L-alanine + 2-Oxoglutarate <=> 3-Sulfinylpyruvate + L-Glutamate (R02619, EC 2.6.1.1). Catalysed by aspartate aminotransferase: FNA67_03125, FNA67_15765; aspartate aminotransferase: FNA67_00250, FNA67_04545.
- L-Cysteine + [Enzyme]-cysteine <=> [Enzyme]-S-sulfanylcysteine. [Enzyme]-cysteine + L-Cysteine <=> [Enzyme]-S-sulfanylcysteine + L-Alanine (R07460, EC 2.8.1.7). Catalysed by cysteine desulfurase: FNA67_11890.
- Mercaptopyruvate <=> L-Cysteine. L-Cysteine + 2-Oxoglutarate <=> Mercaptopyruvate + Glutamate (R00896, EC 2.6.1.1). Catalysed by aspartate aminotransferase: FNA67_03125, FNA67_15765; aspartate aminotransferase: FNA67_00250, FNA67_04545.
- Phosphoenolpyruvate <=> Pyruvate. Nucleoside triphosphate + Pyruvate <=> NDP + Phosphoenolpyruvate (R02320, EC 2.7.1.40). Catalysed by pyruvate kinase: pyk.
- Glyoxylate <=> Glycolate. Glycolate + NAD+ <=> Glyoxylate + NADH + H+ (R00717, EC 1.1.1.26). Catalysed by glyoxylate reductase: FNA67_21705.
- 2-Oxoglutarate <=> Succinyl-CoA. 2-Oxoglutarate + CoA + NAD+ <=> Succinyl-CoA + CO2 + NADH + H+ (R08549, EC 1.2.1.105). Catalysed by 2-oxoglutarate dehydrogenase E1 component: FNA67_20700; dihydrolipoyl dehydrogenase: lpdA, FNA67_20680; 2-oxoglutarate dehydrogenase E2 component (dihydrolipoamide succinyltransferase): odhB.
- D-Glutamate <=> D-Glutamine. D-Glutamine + H2O <=> D-Glutamate + Ammonia (R01579, EC 3.5.1.2). Catalysed by phosphoribosylformylglycinamidine synthase subunit PurQ / glutaminase: purQ.
- 5'-Methylthioadenosine <=> 5'-S-Methyl-5'-thioinosine. 5'-Methylthioadenosine + H2O <=> 5'-S-Methyl-5'-thioinosine + Ammonia (R09660, EC 3.5.4.31). Catalysed by 5-methylthioadenosine/S-adenosylhomocysteine deaminase: FNA67_03225, FNA67_21325.
- Succinate semialdehyde <=> 2,4-Dihydroxyhept-2-enedioate. Succinate semialdehyde + Pyruvate <=> 2,4-Dihydroxyhept-2-enedioate (R01647, EC 4.1.2.52). Catalysed by 4-hydroxy-2-oxoheptanedioate aldolase: hpaI (FNA67_07455), FNA67_09015.
- 2-Hydroxy-6-oxoocta-2,4,7-trienoate <=> 3-Vinylcatechol. 3-Vinylcatechol + Oxygen <=> 2-Hydroxy-6-oxoocta-2,4,7-trienoate (R05404, EC 1.13.11.2). Catalysed by catechol 2,3-dioxygenase: FNA67_03670.
- 2-Methylprop-2-enoyl-CoA <=> (S)-3-Hydroxyisobutyryl-CoA. 2-Methylprop-2-enoyl-CoA + H2O <=> (S)-3-Hydroxyisobutyryl-CoA (R04224, EC 4.2.1.17). Catalysed by 3-hydroxyacyl-CoA dehydrogenase / enoyl-CoA hydratase / 3-hydroxybutyryl-CoA epimerase: FNA67_18255.
- (S)-3-Hydroxyisobutyrate <=> (S)-Methylmalonate semialdehyde. (S)-3-Hydroxyisobutyrate + NAD+ <=> (S)-Methylmalonate semialdehyde + NADH + H+ (R05066, EC 1.1.1.31). Catalysed by 3-hydroxyisobutyrate dehydrogenase: FNA67_04410.
- (S)-Methylmalonate semialdehyde <=> Propanoyl-CoA. (S)-Methylmalonate semialdehyde + CoA + NAD+ <=> Propanoyl-CoA + CO2 + NADH + H+ (R00935, EC 1.2.1.27). Catalysed by malonate-semialdehyde dehydrogenase (acetylating) / methylmalonate-semialdehyde dehydrogenase: FNA67_21420.
- (S)-Methylmalonate semialdehyde <=> Methylmalonate. (S)-Methylmalonate semialdehyde + NAD+ + H2O <=> Methylmalonate + NADH + H+ (R03869, EC 1.2.1.3). Catalysed by aldehyde dehydrogenase (NAD+): FNA67_00555, FNA67_03635.
- (S)-Methylmalonate semialdehyde <=> L-3-Aminoisobutanoate. L-Alanine + (S)-Methylmalonate semialdehyde <=> Pyruvate + L-3-Aminoisobutanoate (R04187, EC 2.6.1.18). Catalysed by beta-alanine--pyruvate transaminase: FNA67_21425.
- (S)-Methylmalonate semialdehyde <=> L-3-Aminoisobutanoate. L-3-Aminoisobutanoate + 2-Oxoglutarate <=> (S)-Methylmalonate semialdehyde + L-Glutamate (R04188, EC 2.6.1.22). Catalysed by 4-aminobutyrate aminotransferase / (S)-3-amino-2-methylpropionate transaminase / 5-aminovalerate transaminase: gabT.
- D-Phenylalanine <=> Phenylpyruvate. D-Phenylalanine + H2O + Quinone <=> Phenylpyruvate + Ammonia + Hydroquinone (R01374, EC 1.4.5.1). Catalysed by D-amino-acid dehydrogenase: FNA67_00155, FNA67_19625.
- 2,5-Dihydroxybenzoate <=> Maleylpyruvate. 2,5-Dihydroxybenzoate + Oxygen <=> Maleylpyruvate (R02656, EC 1.13.11.4). Catalysed by gentisate 1,2-dioxygenase: FNA67_03055.
- 3-Fumarylpyruvate <=> Fumarate + Pyruvate. 3-Fumarylpyruvate + H2O <=> Fumarate + Pyruvate (R01085, EC 3.7.1.20). Catalysed by fumarylpyruvate hydrolase: FNA67_01895.
- L-Phenylalanine <=> N-Acetyl-L-phenylalanine. Acetyl-CoA + L-Phenylalanine <=> CoA + N-Acetyl-L-phenylalanine (R00693, EC 2.3.1.53). Catalysed by L-phenylalanine/L-methionine N-acetyltransferase: FNA67_02015.
- L-Phenylalanine <=> Phenethylamine. L-Phenylalanine <=> Phenethylamine + CO2 (R00699, EC 4.1.1.28). Catalysed by aromatic-L-amino-acid/L-tryptophan decarboxylase: FNA67_07475.
- (S)-4-Hydroxymandelate <=> 4-Hydroxyphenylglyoxylate. (S)-4-Hydroxymandelate + Oxygen <=> 4-Hydroxyphenylglyoxylate + Hydrogen peroxide (R06633, EC 1.1.3.46). Catalysed by 4-hydroxymandelate oxidase: FNA67_17300.
- 4-Hydroxyphenylacetate <=> 3,4-Dihydroxyphenylacetate. 4-Hydroxyphenylacetate + Oxygen + NADH + H+ <=> 3,4-Dihydroxyphenylacetate + NAD+ + H2O (R02698, EC 1.14.14.9). Catalysed by 4-hydroxyphenylacetate 3-monooxygenase: FNA67_07520.
- Mandelonitrile <=> Prunasin. Prunasin + H2O <=> Mandelonitrile + D-Glucose (R02558, EC 3.2.1.21). Catalysed by beta-glucosidase: FNA67_19330; beta-glucosidase: FNA67_04560.
- Prunasin <=> Amygdalin. Prunasin + D-Glucose <=> Amygdalin + H2O (R02985, EC 3.2.1.21). Catalysed by beta-glucosidase: FNA67_19330; beta-glucosidase: FNA67_04560.
- Isoquercitrin <=> Rutin. Rutin + H2O <=> Isoquercitrin + beta-L-Rhamnose (R13063, EC 3.2.1.40). Catalysed by alpha-L-rhamnosidase: FNA67_10550.
- Quercetin <=> Isoquercitrin. Isoquercitrin + H2O <=> Quercetin + beta-D-Glucose (R13065, EC 3.2.1.21). Catalysed by beta-glucosidase: FNA67_19330; beta-glucosidase: FNA67_04560.
- Ferulate <=> Feruloyl-CoA. Ferulate + CoA + ATP <=> Feruloyl-CoA + Products of ATP breakdown (R05744, EC 6.2.1.34). Catalysed by trans-feruloyl-CoA synthase: FNA67_02445.
- Itaconate <=> Itaconyl-CoA. ATP + Itaconate + CoA <=> ADP + Orthophosphate + Itaconyl-CoA (R02404, EC 6.2.1.5). Catalysed by succinyl-CoA synthetase alpha subunit: sucD; succinyl-CoA synthetase beta subunit: sucC.
- Glycerone phosphate <=> Methylglyoxal. Glycerone phosphate <=> Methylglyoxal + Orthophosphate (R01016, EC 4.2.3.3). Catalysed by methylglyoxal synthase: FNA67_20375.
- 2-Deoxy-5-keto-D-gluconic acid 6-phosphate <=> 2-Deoxy-5-keto-D-gluconic acid. 2-Deoxy-5-keto-D-gluconic acid + ATP <=> 2-Deoxy-5-keto-D-gluconic acid 6-phosphate + ADP (R05661, EC 2.7.1.92). Catalysed by 5-dehydro-2-deoxygluconokinase: iolC (FNA67_20145).
- D-Ribulose 5-phosphate <=> D-Ribulose. ATP + D-Ribulose <=> ADP + D-Ribulose 5-phosphate (R01526, EC 2.7.1.47). Catalysed by D-ribulokinase: FNA67_08040.
- GTP <=> GMP. GTP + H2O <=> GMP + Diphosphate (R00426, EC 3.6.1.9). Catalysed by nucleoside triphosphate diphosphatase: mazG.
- GTP <=> Guanosine 3'-diphosphate 5'-triphosphate. ATP + GTP <=> AMP + Guanosine 3'-diphosphate 5'-triphosphate (R00429, EC 2.7.6.5). Catalysed by GTP diphosphokinase / guanosine-3',5'-bis(diphosphate) 3'-diphosphatase: FNA67_09240.
- Guanosine 3'-diphosphate 5'-triphosphate <=> Guanosine 3',5'-bis(diphosphate). Guanosine 3'-diphosphate 5'-triphosphate + H2O <=> Guanosine 3',5'-bis(diphosphate) + Orthophosphate (R03409, EC 3.6.1.11, 3.6.1.40). Catalysed by exopolyphosphatase / guanosine-5'-triphosphate,3'-diphosphate pyrophosphatase: FNA67_08465, FNA67_12800.
- Guanosine 3',5'-bis(diphosphate) <=> GDP. Guanosine 3',5'-bis(diphosphate) + H2O <=> GDP + Diphosphate (R00336, EC 3.1.7.2). Catalysed by GTP diphosphokinase / guanosine-3',5'-bis(diphosphate) 3'-diphosphatase: FNA67_09240.
- GDP <=> GTP. GTP + Pyruvate <=> GDP + Phosphoenolpyruvate (R00430, EC 2.7.1.40). Catalysed by pyruvate kinase: pyk.
- GTP <=> 3',5'-Cyclic GMP. GTP <=> 3',5'-Cyclic GMP + Diphosphate (R00434, EC 4.6.1.1). Catalysed by adenylate cyclase: FNA67_01760, FNA67_08275.
- Guanine <=> GMP. GMP + Diphosphate <=> Guanine + 5-Phospho-alpha-D-ribose 1-diphosphate (R01229, EC 2.4.2.22, 2.4.2.8). Catalysed by hypoxanthine phosphoribosyltransferase: hpt (FNA67_17155); xanthine phosphoribosyltransferase: FNA67_13780.
- Xanthine <=> Xanthosine 5'-phosphate. Xanthosine 5'-phosphate + Diphosphate <=> Xanthine + 5-Phospho-alpha-D-ribose 1-diphosphate (R02142, EC 2.4.2.22, 2.4.2.8). Catalysed by hypoxanthine phosphoribosyltransferase: hpt; xanthine phosphoribosyltransferase: FNA67_13780.
- Xanthosine 5'-phosphate <=> Xanthosine. Xanthosine 5'-phosphate + H2O <=> Xanthosine + Orthophosphate (R02719, EC 3.1.3.5). Catalysed by 5'/3'-nucleotidase: surE; 5'-nucleotidase / UDP-sugar diphosphatase: FNA67_16360.
- Xanthosine <=> Xanthine. Xanthosine + Orthophosphate <=> Xanthine + alpha-D-Ribose 1-phosphate (R02297, EC 2.4.2.1). Catalysed by purine-nucleoside phosphorylase: deoD.
- dGTP <=> dGMP. dGTP + H2O <=> dGMP + Diphosphate (R01855, EC 3.6.1.-). Catalysed by XTP/dITP diphosphohydrolase: FNA67_21250.
- dGTP <=> Deoxyguanosine. dGTP + H2O <=> Deoxyguanosine + Triphosphate (R01856, EC 3.1.5.1). Catalysed by dGTPase: FNA67_11460.
- Deoxyguanosine <=> dGMP. dGMP + H2O <=> Deoxyguanosine + Orthophosphate (R01968, EC 3.1.3.5, 3.1.3.89). Catalysed by 5'/3'-nucleotidase: surE; 5'-nucleotidase: FNA67_05485; 5'-nucleotidase / UDP-sugar diphosphatase: FNA67_16360.
- Deoxyguanosine <=> Guanine. Deoxyguanosine + Orthophosphate <=> Guanine + 2-Deoxy-D-ribose 1-phosphate (R01969, EC 2.4.2.1). Catalysed by purine-nucleoside phosphorylase: deoD.
- Dihydrofolate <=> Folate. Dihydrofolate + NAD+ <=> Folate + NADH + H+ (R02235, EC 1.5.1.3). Catalysed by dihydrofolate reductase: FNA67_14705.
- Folate <=> Tetrahydrofolate. Tetrahydrofolate + 2 NAD+ <=> Folate + 2 NADH + 2 H+ (R00937, EC 1.5.1.3). Catalysed by dihydrofolate reductase: FNA67_14705.
- Tetrahydrofolate <=> 10-Formyltetrahydrofolate. 10-Formyltetrahydrofolate + H2O <=> Formate + Tetrahydrofolate (R00944, EC 3.5.1.10). Catalysed by formyltetrahydrofolate deformylase: purU (FNA67_20175).
- Folinic acid <=> 5,10-Methenyltetrahydrofolate. ATP + Folinic acid + H+ <=> ADP + Orthophosphate + 5,10-Methenyltetrahydrofolate (R02301, EC 6.3.3.2). Catalysed by 5-formyltetrahydrofolate cyclo-ligase: FNA67_17990.
- Tetrahydrofolate <=> 10-Formyltetrahydrofolate. L-Methionyl-tRNA + 10-Formyltetrahydrofolate <=> Tetrahydrofolate + N-Formylmethionyl-tRNA (R03940, EC 2.1.2.9). Catalysed by methionyl-tRNA formyltransferase: FNA67_01715.
- Tetrahydrofolate <=> 5,10-Methenyltetrahydrofolate. 5'-Phosphoribosylglycinamide + 5,10-Methenyltetrahydrofolate + H2O <=> 5'-Phosphoribosyl-N-formylglycinamide + Tetrahydrofolate (R04326, EC 2.1.2.2). Catalysed by phosphoribosylglycinamide formyltransferase 1: FNA67_12830.
- Folate <=> Tetrahydrofolate. Tetrahydrofolate + 2 NADP+ <=> Folate + 2 NADPH + 2 H+ (R00940, EC 1.5.1.3). Catalysed by dihydrofolate reductase: FNA67_14705.
- Dihydrofolate <=> Folate. Dihydrofolate + NADP+ <=> Folate + NADPH + H+ (R02236, EC 1.5.1.3). Catalysed by dihydrofolate reductase: FNA67_14705.
- L-Methionine <=> Methanethiol. O-Acetyl-L-homoserine + Methanethiol <=> L-Methionine + Acetate (R00651, EC 2.5.1.49). Catalysed by O-acetylhomoserine (thiol)-lyase: FNA67_14995.
- Thiosulfate <=> Sulfite. Thiosulfate + Cyanide ion <=> Sulfite + Thiocyanate (R01931, EC 2.8.1.1). Catalysed by thiosulfate/3-mercaptopyruvate sulfurtransferase: FNA67_05800, sseA.
- Adenylyl sulfate <=> P1,P4-Bis(5'-adenosyl)tetraphosphate. Adenylyl sulfate + ATP <=> Sulfate + P1,P4-Bis(5'-adenosyl)tetraphosphate (R01618, EC 2.7.7.53). Catalysed by ATP adenylyltransferase: FNA67_14335.
- AMP <=> Adenine. AMP + H2O <=> Adenine + D-Ribose 5-phosphate (R00182, EC 3.2.2.4). Catalysed by AMP nucleosidase: FNA67_12775.
- Adenosine <=> Adenine. Adenosine + Orthophosphate <=> Adenine + alpha-D-Ribose 1-phosphate (R01561, EC 2.4.2.1). Catalysed by purine-nucleoside phosphorylase: deoD; purine-nucleoside/S-methyl-5'-thioadenosine phosphorylase / adenosine deaminase: pgeF.
- AMP <=> Adenine. AMP + Diphosphate <=> Adenine + 5-Phospho-alpha-D-ribose 1-diphosphate (R00190, EC 2.4.2.7). Catalysed by adenine phosphoribosyltransferase: FNA67_16080.
- P1,P4-Bis(5'-adenosyl)tetraphosphate <=> ADP. ADP + ATP <=> Orthophosphate + P1,P4-Bis(5'-adenosyl)tetraphosphate (R00126, EC 2.7.7.53). Catalysed by ATP adenylyltransferase: FNA67_14335.
- ATP <=> AMP. ATP + H2O <=> AMP + Diphosphate (R00087, EC 3.6.1.9). Catalysed by nucleoside triphosphate diphosphatase: mazG.
- ATP <=> 3',5'-Cyclic AMP. ATP <=> 3',5'-Cyclic AMP + Diphosphate (R00089, EC 4.6.1.1). Catalysed by adenylate cyclase: FNA67_01760, FNA67_08275.
- 3',5'-Cyclic AMP <=> AMP. 3',5'-Cyclic AMP + H2O <=> AMP (R00191, EC 3.1.4.53). Catalysed by 3',5'-cyclic-AMP phosphodiesterase: FNA67_08175, FNA67_12170, FNA67_12190, FNA67_15190.
- dATP <=> dADP. dATP + Pyruvate <=> dADP + Phosphoenolpyruvate (R01138, EC 2.7.1.40). Catalysed by pyruvate kinase: pyk.
- dADP <=> dAMP. ATP + dAMP <=> ADP + dADP (R01547, EC 2.7.4.3). Catalysed by adenylate kinase: FNA67_13235.
- dAMP <=> Deoxyadenosine. dAMP + H2O <=> Deoxyadenosine + Orthophosphate (R02088, EC 3.1.3.5, 3.1.3.89). Catalysed by 5'/3'-nucleotidase: surE; 5'-nucleotidase: FNA67_05485; 5'-nucleotidase / UDP-sugar diphosphatase: FNA67_16360.
- Deoxyadenosine <=> Adenine. Deoxyadenosine + Orthophosphate <=> Adenine + 2-Deoxy-D-ribose 1-phosphate (R02557, EC 2.4.2.1). Catalysed by purine-nucleoside phosphorylase: deoD.
- Methanesulfonic acid <=> Sulfite. Methanesulfonic acid + Reduced FMN + Oxygen <=> FMN + Sulfite + H2O + Formaldehyde (R10206, EC 1.14.14.34, 1.14.14.5). Catalysed by FMN reductase: msuE (FNA67_09155).
- L-Methionine <=> L-Methionine S-oxide. L-Methionine + Thioredoxin disulfide + H2O <=> L-Methionine S-oxide + Thioredoxin (R02025, EC 1.8.4.14). Catalysed by L-methionine (R)-S-oxide reductase: FNA67_20170.
- Cob(I)yrinate a,c diamide <=> Adenosyl cobyrinate a,c diamide. Cob(I)yrinate a,c diamide + ATP <=> Adenosyl cobyrinate a,c diamide + Triphosphate (R05220, EC 2.5.1.17). Catalysed by cob(I)alamin adenosyltransferase: FNA67_19440; cob(I)alamin adenosyltransferase: cobO.
- 1-(5'-Phosphoribosyl)-5-amino-4-imidazolecarboxamide <=> 5-Amino-4-imidazolecarboxyamide. 1-(5'-Phosphoribosyl)-5-amino-4-imidazolecarboxamide + Diphosphate <=> 5-Amino-4-imidazolecarboxyamide + 5-Phospho-alpha-D-ribose 1-diphosphate (R04378, EC 2.4.2.7). Catalysed by adenine phosphoribosyltransferase: FNA67_16080.
- Hypoxanthine <=> Adenine. Adenine + H2O <=> Hypoxanthine + Ammonia (R01244, EC 3.5.4.2). Catalysed by adenine deaminase: FNA67_00140, ade (FNA67_16295), FNA67_21340.
- Hypoxanthine <=> Deoxyinosine. Deoxyinosine + Orthophosphate <=> Hypoxanthine + 2-Deoxy-D-ribose 1-phosphate (R02748, EC 2.4.2.1). Catalysed by purine-nucleoside phosphorylase: deoD.
- IMP <=> Hypoxanthine. IMP + Diphosphate <=> Hypoxanthine + 5-Phospho-alpha-D-ribose 1-diphosphate (R01132, EC 2.4.2.8). Catalysed by hypoxanthine phosphoribosyltransferase: hpt.
- Dimethylallyl diphosphate <=> tRNA containing 6-isopentenyladenosine. Dimethylallyl diphosphate + tRNA adenine <=> Diphosphate + tRNA containing 6-isopentenyladenosine (R01122, EC 2.5.1.75). Catalysed by tRNA dimethylallyltransferase: miaA (FNA67_14675).
- alpha-D-Glucose <=> D-Fructose (R00878, EC 5.3.1.5). Catalysed by xylose isomerase: xylA (FNA67_21575).
- D-Fructose 1-phosphate <=> Glycerone phosphate. D-Fructose 1-phosphate <=> Glycerone phosphate + D-Glyceraldehyde (R02568, EC 4.1.2.13). Catalysed by fructose-bisphosphate aldolase, class I: FNA67_18040; fructose-bisphosphate aldolase, class II: fba; fructose-bisphosphate aldolase, class I: FNA67_12330.
- D-Mannose <=> D-Mannose 6-phosphate. Protein N(pi)-phospho-L-histidine + D-Mannose <=> Protein histidine + D-Mannose 6-phosphate (R02630, EC 2.7.1.191). Catalysed by mannose PTS system EIIA component: FNA67_01505.
- alpha-D-Glucose <=> beta-D-Glucose (R01602, EC 5.1.3.3). Catalysed by aldose 1-epimerase: FNA67_21590.
- beta-D-Glucose <=> beta-D-Glucose 6-phosphate. ATP + beta-D-Glucose <=> ADP + beta-D-Glucose 6-phosphate (R01600, EC 2.7.1.2). Catalysed by glucokinase: FNA67_12315.
- alpha-D-Glucose <=> Dextrin. Dextrin + H2O <=> D-Glucose + Dextrin (R01791, EC 3.2.1.3). Catalysed by glucoamylase: FNA67_04310.
- CTP <=> CMP. CTP + H2O <=> CMP + Diphosphate (R00515, EC 3.6.1.9, 3.6.1.-). Catalysed by nucleoside triphosphate diphosphatase: mazG; nucleoside triphosphate pyrophosphatase: FNA67_04255, FNA67_21060.
- CMP <=> Cytidine. CMP + H2O <=> Cytidine + Orthophosphate (R00511, EC 3.1.3.5). Catalysed by 5'/3'-nucleotidase: surE; 5'-nucleotidase / UDP-sugar diphosphatase: FNA67_16360.
- Cytidine <=> Uridine. Cytidine + H2O <=> Uridine + Ammonia (R01878, EC 3.5.4.5). Catalysed by cytidine deaminase: FNA67_00565, cdd (FNA67_21330).
- Uracil <=> Cytosine. Cytosine + H2O <=> Uracil + Ammonia (R00974, EC 3.5.4.1). Catalysed by cytosine/creatinine deaminase: FNA67_05080.
- Uracil <=> Pseudouridine 5'-phosphate. Uracil + D-Ribose 5-phosphate <=> Pseudouridine 5'-phosphate + H2O (R01055, EC 4.2.1.70). Catalysed by pseudouridylate synthase: FNA67_20080.
- CDP <=> CMP. ATP + CMP <=> ADP + CDP (R00512, EC 2.7.4.25). Catalysed by CMP/dCMP kinase: FNA67_00830.
- dCTP <=> dUTP. dCTP + H2O <=> dUTP + Ammonia (R02325, EC 3.5.4.13). Catalysed by dCTP deaminase: FNA67_03835.
- dUDP <=> dUMP. ATP + dUMP <=> ADP + dUDP (R02098, EC 2.7.4.9). Catalysed by dTMP kinase: FNA67_10755.
- dUMP <=> dCMP. dCMP + H2O <=> dUMP + Ammonia (R01663, EC 3.5.4.12). Catalysed by dCMP deaminase: FNA67_02880.
- L-Lysine <=> (3S)-3,6-Diaminohexanoate (R00461, EC 5.4.3.2). Catalysed by lysine 2,3-aminomutase: FNA67_07235.
- D-Serine <=> Pyruvate. D-Serine <=> Pyruvate + Ammonia (R00221, EC 4.3.1.18). Catalysed by D-serine dehydratase: FNA67_09010.
- L-Serine <=> Dehydroalanine. L-Serine <=> Dehydroalanine + H2O (R00590, EC 4.3.1.17). Catalysed by L-serine dehydratase: FNA67_06270.
- L-Serine <=> 5,10-Methylenetetrahydromethanopterin. L-Serine + 5,6,7,8-Tetrahydromethanopterin <=> 5,10-Methylenetetrahydromethanopterin + Glycine + H2O (R09099, EC 2.1.2.1). Catalysed by glycine hydroxymethyltransferase: FNA67_09360.
- Chitobiose <=> N-Acetyl-D-glucosamine. Chitobiose + H2O <=> 2 N-Acetyl-D-glucosamine (R00022, EC 3.2.1.52). Catalysed by beta-N-acetylhexosaminidase: FNA67_02725, FNA67_14380, FNA67_17785; hexosaminidase: FNA67_07215, FNA67_21365.
- Uroporphyrinogen I <=> Coproporphyrinogen I. Uroporphyrinogen I <=> Coproporphyrinogen I + 4 CO2 (R04972, EC 4.1.1.37). Catalysed by uroporphyrinogen decarboxylase: FNA67_21055.
- Heme <=> Heme O. Heme + H2O + trans,trans-Farnesyl diphosphate <=> Heme O + Diphosphate (R07411, EC 2.5.1.141). Catalysed by heme o synthase: FNA67_05210.
- Heme O <=> Heme A. Heme O + H2O + 2 Acceptor <=> Heme A + 2 Reduced acceptor (R07412, EC 1.17.99.9). Catalysed by heme a synthase: FNA67_09830.
- Hydroxyproline <=> L-1-Pyrroline-3-hydroxy-5-carboxylate. Hydroxyproline + NAD+ <=> L-1-Pyrroline-3-hydroxy-5-carboxylate + NADH + H+ (R03291, EC 1.5.1.2). Catalysed by pyrroline-5-carboxylate reductase: FNA67_10590, FNA67_15975.
- Hydroxyproline <=> L-1-Pyrroline-3-hydroxy-5-carboxylate. Hydroxyproline + NADP+ <=> L-1-Pyrroline-3-hydroxy-5-carboxylate + NADPH + H+ (R03293, EC 1.5.1.2). Catalysed by pyrroline-5-carboxylate reductase: FNA67_10590, FNA67_15975.
- alpha-D-Ribose 1-phosphate <=> D-Ribose 5-phosphate (R01057, EC 5.4.2.2, 5.4.2.7). Catalysed by phosphoglucomutase: FNA67_15200; phosphopentomutase: FNA67_00545.
- UMP <=> UTP. UTP + H2O <=> UMP + Diphosphate (R00662, EC 3.6.1.9, 3.6.1.-). Catalysed by nucleoside triphosphate diphosphatase: mazG; nucleoside triphosphate pyrophosphatase: FNA67_04255, FNA67_21060.
- UMP <=> Uridine. UMP + H2O <=> Uridine + Orthophosphate (R00963, EC 3.1.3.5). Catalysed by 5'/3'-nucleotidase: surE; 5'-nucleotidase / UDP-sugar diphosphatase: FNA67_16360.
- UMP <=> Uracil. UMP + Diphosphate <=> Uracil + 5-Phospho-alpha-D-ribose 1-diphosphate (R00966, EC 2.4.2.9). Catalysed by uracil phosphoribosyltransferase: FNA67_00540.
- Thiamin diphosphate <=> Thiamin triphosphate. Thiamin diphosphate + ADP <=> Thiamin triphosphate + AMP (R11319, EC 2.7.4.3). Catalysed by adenylate kinase: FNA67_13235.
- Inositol 1-phosphate <=> myo-Inositol. Inositol 1-phosphate + H2O <=> myo-Inositol + Orthophosphate (R01185, EC 3.1.3.25). Catalysed by myo-inositol-1(or 4)-monophosphatase: FNA67_04845, FNA67_05015, FNA67_05025, FNA67_12720, FNA67_18055.
- myo-Inositol <=> 2,4,6/3,5-Pentahydroxycyclohexanone. myo-Inositol + NAD+ <=> 2,4,6/3,5-Pentahydroxycyclohexanone + NADH + H+ (R01183, EC 1.1.1.18). Catalysed by myo-inositol 2-dehydrogenase / D-chiro-inositol 1-dehydrogenase: iolG (FNA67_20140).
- 2,4,6/3,5-Pentahydroxycyclohexanone <=> 3D-3,5/4-Trihydroxycyclohexane-1,2-dione. 2,4,6/3,5-Pentahydroxycyclohexanone <=> 3D-3,5/4-Trihydroxycyclohexane-1,2-dione + H2O (R02782, EC 4.2.1.44). Catalysed by inosose dehydratase: iolE (FNA67_20155).
- 3D-3,5/4-Trihydroxycyclohexane-1,2-dione <=> 5-Deoxy-D-glucuronate. 3D-3,5/4-Trihydroxycyclohexane-1,2-dione + H2O <=> 5-Deoxy-D-glucuronate (R08603, EC 3.7.1.22). Catalysed by 3D-(3,5/4)-trihydroxycyclohexane-1,2-dione acylhydrolase (decyclizing): iolD (FNA67_20150).
- 5-Deoxy-D-glucuronate <=> 2-Deoxy-5-keto-D-gluconic acid (R08503, EC 5.3.1.30). Catalysed by 5-deoxy-glucuronate isomerase: iolB (FNA67_20165).
- Menaquinone <=> Menaquinol. Menaquinone + H+ + NADH <=> Menaquinol + NAD+ (R02964, EC 1.6.5.2). Catalysed by NAD(P)H dehydrogenase (quinone): FNA67_14525; NAD(P)H dehydrogenase (quinone): FNA67_11325.
- 4-Hydroxybenzoate <=> 3,4-Dihydroxybenzoate. 4-Hydroxybenzoate + Oxygen + NADPH + H+ <=> 3,4-Dihydroxybenzoate + NADP+ + H2O (R01298, EC 1.14.13.2). Catalysed by p-hydroxybenzoate 3-monooxygenase: FNA67_00245, pobA (FNA67_10640).
- 2-Polyprenyl-6-methoxyphenol <=> 2-Polyprenyl-6-methoxy-1,4-benzoquinone. 2-Polyprenyl-6-methoxyphenol + Oxygen <=> 2-Polyprenyl-6-methoxy-1,4-benzoquinone + H2O (R08773, EC 1.14.13.-). Catalysed by 2-octaprenyl-6-methoxyphenol hydroxylase: FNA67_10255, FNA67_20950.
- 2-Polyprenyl-6-methoxy-1,4-benzoquinone <=> 2-Polyprenyl-3-methyl-6-methoxy-1,4-benzoquinone. 2-Polyprenyl-6-methoxy-1,4-benzoquinone + S-Adenosyl-L-methionine <=> 2-Polyprenyl-3-methyl-6-methoxy-1,4-benzoquinone + S-Adenosyl-L-homocysteine (R08774). Catalysed by demethylmenaquinone methyltransferase / 2-methoxy-6-polyprenyl-1,4-benzoquinol methylase: ubiE.
- Links Ubiquinol and Ubiquinone. 2 Ubiquinol + Oxygen + 4 H+ <=> 2 Ubiquinone + 2 H2O + 4 H+ (R11325, EC 7.1.1.7). Catalysed by cytochrome bd ubiquinol oxidase subunit I: FNA67_09105, FNA67_11685; cytochrome bd ubiquinol oxidase subunit II: cydB (FNA67_09110), cydB (FNA67_11690).
- meso-2,6-Diaminoheptanedioate <=> UDP-N-acetylmuramoyl-L-alanyl-gamma-D-glutamyl-meso-2,6-diaminopimelate. ATP + UDP-N-acetylmuramoyl-L-alanyl-D-glutamate + meso-2,6-Diaminoheptanedioate <=> ADP + Orthophosphate + UDP-N-acetylmuramoyl-L-alanyl-gamma-D-glutamyl-meso-2,6-diaminopimelate (R02788, EC 6.3.2.13). Catalysed by UDP-N-acetylmuramoyl-L-alanyl-D-glutamate--2,6-diaminopimelate ligase: FNA67_14950.
